glucosylglycerol biosynthesis in Streptococcus salivarius
Subsystem of Generated by homology with MetaCyc database (JunGeng/Microbiota-D3), a genome-scale metabolic model of Streptococcus salivarius. It holds 3 reactions and 3 genes.

- glycerone phosphate + NADH-P-OR-NOP + H+ -> sn-glycerol 3-phosphate + NAD(P)+ in the system. glycerol-3-phosphate dehydrogenase (EC 1.1.1.94), encoded by WP_022496721.1.
- ATP + alpha-D-glucopyranose 1-phosphate + H+ -> ADP-alpha-D-glucose + diphosphate in the system. ADP-glucose pyrophosphorylase;glucose 1-phosphate adenylyltransferase;glucose-1-phosphate adenylyltransferase (EC 2.7.7.27), encoded by WP_038676480.1.
- alpha-D-glucopyranose 1-phosphate <-> D-glucose-6-phosphate in the system. phosphoglucomutase;alpha-phosphoglucomutase (EC 5.4.2.2), encoded by WP_037611391.1.

Genes: WP_022496721.1, WP_038676480.1, WP_037611391.1